2016_01_18_meoh_models (marichards/methanococcus): Peptidoglycan Biosynthesis
Organism: an organism or community that the file does not name
6 reactions and 4 genes.

1. Acetyl-CoA:D-glucosamine-1-phosphate N-acetyltransferase, EC 2.3.1.157, 2.3.1.4
   D-Glucosamine1-phosphate + Acetyl-CoA -> H+ + N-Acetyl-D-glucosamine1-phosphate + CoA  (cytosol)
   Genes: mmp1076 and mmp1076

2. UTP:N-acetyl-alpha-D-glucosamine-1-phosphate uridylyltransferase, EC 2.7.7.23
   N-Acetyl-D-glucosamine1-phosphate + UTP <-> PPi + UDP-N-acetylglucosamine  (cytosol)
   Genes: mmp1076 and mmp1076

3. UDP-N-acetylglucosamine-N-acetylmuramyl-(pentapeptide)pyrophosphoryl-undecaprenol N-acetylglucosamine transferase, EC 2.4.1.227
   UDP-N-acetylglucosamine + Undecaprenyl-diphospho-N-acetylmuramoyl-L-alanyl-D-glutamyl-meso-2-6-diaminopimeloyl-D-alanyl-D-alanine -> UDP + Undecaprenyl-diphospho-N-acetylmuramoyl--N-acetylglucosamine-L-ala-D-glu-meso-2-6-diaminopimeloyl-D-ala-D-ala  (cytosol)
   Genes: mmp0403

4. Undecaprenyl-diphospho-N-acetylmuramoyl-(N-acetylglucosamine)-, EC 6.3.1.2
   ATP + NH3 + Undecaprenyl-diphospho-N-acetylmuramoyl--N-acetylglucosamine-L-ala-D-glu-meso-2-6-diaminopimeloyl-D-ala-D-ala -> H+ + Phosphate + ADP + Undecaprenyl-diphospho-N-acetylmuramoyl-(N-acetylglucosamine)-L-alanyl-D-glutaminyl-meso-2,6-diaminopimeloyl-D-alanyl-D-alanine  (cytosol)
   Genes: mmp1206

5. Undecaprenyl-diphospho-N-acetylmuramoyl-(N-acetylglucosamine)-, EC 6.3.1.2
   ATP + NH3 + Undecaprenyl-diphospho-N-acetylmuramoyl-(N-acetylglucosamine)-L-alanyl-gamma-D-glutamyl-L-lysyl-D-alanyl-D-alanine -> H+ + Phosphate + ADP + Undecaprenyl-diphospho-N-acetylmuramoyl-(N-acetylglucosamine)-L-alanyl-D-isoglutaminyl-L-lysyl-D-alanyl-D-alanine  (cytosol)
   Genes: mmp1206

6. UDPMurAc(oyl-L-Ala-D-gamma-Glu-L-Lys-D-Ala-D-Ala):undecaprenyl-, EC 2.7.8.13
   Undecaprenylphosphate + UDP-N-acetylmuramoyl-L-alanyl-D-glutamyl-6-carboxy-L-lysyl-D-alanyl- D-alanine -> UMP + Undecaprenyl-diphospho-N-acetylmuramoyl-L-alanyl-D-glutamyl-meso-2-6-diaminopimeloyl-D-alanyl-D-alanine  (cytosol)
   Genes: mmp1423

Genes: mmp1076, mmp1206, mmp0403, mmp1423